# De Novo Triacylglycerol Biosynthesis TG(18:1(9Z)/18:4(6Z,9Z,12Z,15Z)/20:2(11Z,14Z)) (SMP0033152, PW034054)

Organism: Homo sapiens
Category: Metabolite Pathway / Metabolic

## Description
A triglyceride (TG, triacylglycerol, TAG, or triacylglyceride) is an ester derived from glycerol and three fatty acids. Triglycerides are the main constituents of body fat in humans and other animals, as well as vegetable fat. They are also present in the blood to enable the bidirectional transference of adipose fat and blood glucose from the liver, and are a major component of human skin oils. (Wikipedia) De novo biosynthesis of triglycerides is also known as the phosphatidic acid pathway, and it is mainly associated with the liver and adipose tissue. All membrane-localized enzymes are coloured dark green in the image. First, dihydroxyacetone phosphate (or glycerone phosphate) from glycolysis is used by the cytosolic enzyme glycerol-3-phosphate dehydrogenase [NAD(+)] to synthesize sn-glycerol 3-phosphate. Second, the mitochondrial outer membrane enzyme glycerol-3-phosphate acyltransferase esterifies an acyl-group to the sn-1 position of sn-glycerol 3-phosphate to form 1-acyl-sn-glycerol 3-phosphate (lysophosphatidic acid or LPA). The next three steps are localized to the endoplasmic reticulum membrane. The enzyme 1-acyl-sn-glycerol-3-phosphate acyltransferase converts LPA into phosphatidic acid (1,2-diacyl-sn-glycerol 3-phosphate) by esterifying an acyl-group to the sn-2 position of the glycerol backbone. Next, magnesium-dependent phosphatidate phosphatase catalyzes the conversion of phosphatidic acid into diacylglycerol. Last, the enzyme diacylglycerol O-acyltransferase synthesizes triacylglycerol from diacylglycerol and a fatty acyl-CoA.

## Proteins
Glycerol-3-phosphate acyltransferase 1, mitochondrial (GPAM, Q9HCL2); Glycerol-3-phosphate dehydrogenase [NAD(+)], cytoplasmic (GPD1, P21695); 1-acyl-sn-glycerol-3-phosphate acyltransferase alpha (AGPAT1, Q99943); Diacylglycerol O-acyltransferase 1 (DGAT1, O75907); Phosphatidate phosphatase LPIN1 (LPIN1, Q14693)

## Metabolites
Coenzyme A; DG(18:1(9Z)/18:4(6Z,9Z,12Z,15Z)/0:0); Dihydroxyacetone phosphate; Eicosadienoyl-CoA; Glycerol 3-phosphate; Hydrogen Ion; LPA(18:1(9Z)/0:0); NAD; NADH; Oleoyl-CoA; PA(18:1(9Z)/18:4(6Z,9Z,12Z,15Z)); Phosphate; Stearidonoyl-CoA; TG(18:1(9Z)/18:4(6Z,9Z,12Z,15Z)/20:2(11Z,14Z)); Water

## Steps
1. NADH + Dihydroxyacetone phosphate + Hydrogen Ion => NAD + Glycerol 3-phosphate; enzyme: Glycerol-3-phosphate dehydrogenase [NAD(+)], cytoplasmic (GPD1)
2. Oleoyl-CoA + Glycerol 3-phosphate => Coenzyme A + LPA(18:1(9Z)/0:0); enzyme: Glycerol-3-phosphate acyltransferase 1, mitochondrial (GPAM)
3. LPA(18:1(9Z)/0:0) + Stearidonoyl-CoA => Coenzyme A + PA(18:1(9Z)/18:4(6Z,9Z,12Z,15Z)); enzyme: 1-acyl-sn-glycerol-3-phosphate acyltransferase alpha (AGPAT1)
4. Water + PA(18:1(9Z)/18:4(6Z,9Z,12Z,15Z)) => DG(18:1(9Z)/18:4(6Z,9Z,12Z,15Z)/0:0) + Phosphate; enzyme: Phosphatidate phosphatase LPIN1 (LPIN1)
5. DG(18:1(9Z)/18:4(6Z,9Z,12Z,15Z)/0:0) + Eicosadienoyl-CoA => Coenzyme A + TG(18:1(9Z)/18:4(6Z,9Z,12Z,15Z)/20:2(11Z,14Z)); enzyme: Diacylglycerol O-acyltransferase 1 (DGAT1)

## Linked pathways
Glycolysis via Dihydroxyacetone phosphate

## References
PMID 18238778, PMID 21873652, PMID 16214399, PMID 8944226, PMID 24549054, PMID 7772607, PMID 14702039, PMID 17974005